Metabolic pathways - Flavobacterium branchiophilum (part 3 of 5)
KEGG pathway fbr01100
Organism: Flavobacterium branchiophilum (Prokaryotes > Bacteria > Bacteroidota > Flavobacterium)
Derived from the reference map by orthology, which does not show that the pathway is active here.
Only part of this genome's gene assignments is listed here.

[KDO2-lipid A biosynthesis, Raetz pathway, LpxL-LpxM type (module M00060, partly present)]
7. 2,3,2'3'-Tetrakis(3-hydroxytetradecanoyl)-D-glucosaminyl-1,6-beta-D-glucosamine 1,4'-bisphosphate <=> 3-Deoxy-D-manno-octulosonyl-lipid IV(A). 2,3,2'3'-Tetrakis(3-hydroxytetradecanoyl)-D-glucosaminyl-1,6-beta-D-glucosamine 1,4'-bisphosphate + CMP-3-deoxy-D-manno-octulosonate <=> 3-Deoxy-D-manno-octulosonyl-lipid IV(A) + CMP (R04658, EC 2.4.99.12). Catalysed by 3-deoxy-D-manno-octulosonic-acid transferase: kdtA (FBFL15_0442).
8. 3-Deoxy-D-manno-octulosonyl-lipid IV(A) <=> KDO2-lipid IVA. 3-Deoxy-D-manno-octulosonyl-lipid IV(A) + CMP-3-deoxy-D-manno-octulosonate <=> KDO2-lipid IVA + CMP (R05074, EC 2.4.99.13). Catalysed by 3-deoxy-D-manno-octulosonic-acid transferase: kdtA.
9. KDO2-lipid IVA <=> Lauroyl-KDO2-lipid IV(A). Reaction R05146.
10. Lauroyl-KDO2-lipid IV(A) <=> KDO2-lipid A. Reaction R05075.

[Pentose phosphate pathway (Pentose phosphate cycle) (module M00004, partly present)]
1. beta-D-Glucose 6-phosphate <=> D-Glucono-1,5-lactone 6-phosphate. Reaction R02736 or R10907.
2. D-Glucono-1,5-lactone 6-phosphate <=> 6-Phospho-D-gluconate. D-Glucono-1,5-lactone 6-phosphate + H2O <=> 6-Phospho-D-gluconate (R02035, EC 3.1.1.31). Catalysed by 6-phosphogluconolactonase: pgl (FBFL15_1404).
3. 6-Phospho-D-gluconate <=> D-Ribulose 5-phosphate. Reaction R01528 or R10221.
4. D-Ribulose 5-phosphate <=> D-Xylulose 5-phosphate. Reaction R01529 (rpe), as in step 4 of module M00007.
5. From the product of step 3: D-Ribulose 5-phosphate <=> D-Ribose 5-phosphate. Reaction R01056 (rpiB), as in step 5 of module M00007.
6. D-Ribose 5-phosphate + D-Xylulose 5-phosphate <=> Sedoheptulose 7-phosphate + D-Glyceraldehyde 3-phosphate. Reaction R01641 (tktC, tktA), as in step 3 of module M00007.
7. Sedoheptulose 7-phosphate + D-Glyceraldehyde 3-phosphate <=> D-Erythrose 4-phosphate + D-Fructose 6-phosphate. Reaction R08575 (tal), as in step 2 of module M00007.
8. D-Erythrose 4-phosphate + D-Xylulose 5-phosphate <=> D-Fructose 6-phosphate + D-Glyceraldehyde 3-phosphate. Reaction R01067 (tktC, tktA), as in step 1 of module M00007.
9. D-Fructose 6-phosphate <=> alpha-D-Glucose 6-phosphate. Reaction R13199 (pgi), as in step 2 of module M00001.
10. alpha-D-Glucose 6-phosphate <=> beta-D-Glucose 6-phosphate (R02739, EC 5.3.1.9). Catalysed by glucose-6-phosphate isomerase: pgi.

[Menaquinone biosynthesis, chorismate (+ polyprenyl-PP) => menaquinol (module M00116, partly present)]
1. Chorismate <=> Isochorismate (R01717, EC 5.4.4.2). Catalysed by isochorismate synthase: menF (FBFL15_1176).
2. Isochorismate <=> 2-Succinyl-5-enolpyruvyl-6-hydroxy-3-cyclohexene-1-carboxylate. Isochorismate + 2-Oxoglutarate <=> 2-Succinyl-5-enolpyruvyl-6-hydroxy-3-cyclohexene-1-carboxylate + CO2 (R08165, EC 2.2.1.9). Catalysed by 2-succinyl-5-enolpyruvyl-6-hydroxy-3-cyclohexene-1-carboxylate synthase: menD (FBFL15_1028).
3. 2-Succinyl-5-enolpyruvyl-6-hydroxy-3-cyclohexene-1-carboxylate <=> (1R,6R)-6-Hydroxy-2-succinylcyclohexa-2,4-diene-1-carboxylate. Reaction R08166.
4. (1R,6R)-6-Hydroxy-2-succinylcyclohexa-2,4-diene-1-carboxylate <=> 2-Succinylbenzoate. 2-Succinylbenzoate + H2O <=> (1R,6R)-6-Hydroxy-2-succinylcyclohexa-2,4-diene-1-carboxylate (R04031, EC 4.2.1.113). Catalysed by o-succinylbenzoate synthase: menC (FBFL15_0937).
5. 2-Succinylbenzoate <=> 2-Succinylbenzoyl-CoA. ATP + 2-Succinylbenzoate + CoA <=> AMP + Diphosphate + 2-Succinylbenzoyl-CoA (R04030, EC 6.2.1.26). Catalysed by o-succinylbenzoate---CoA ligase: menE (FBFL15_0959).
6. 2-Succinylbenzoyl-CoA <=> 1,4-Dihydroxy-2-naphthoyl-CoA. 2-Succinylbenzoyl-CoA <=> 1,4-Dihydroxy-2-naphthoyl-CoA + H2O (R07263, EC 4.1.3.36). Catalysed by naphthoate synthase: menB (FBFL15_0940).
7. 1,4-Dihydroxy-2-naphthoyl-CoA <=> 1,4-Dihydroxy-2-naphthoate. Reaction R07262.
8. 1,4-Dihydroxy-2-naphthoate + all-trans-Polyprenyl diphosphate <=> Demethylmenaquinol. all-trans-Polyprenyl diphosphate + 1,4-Dihydroxy-2-naphthoate <=> Demethylmenaquinol + Diphosphate + CO2 (R10757, EC 2.5.1.74). Catalysed by 1,4-dihydroxy-2-naphthoate polyprenyltransferase: menA (FBFL15_0939).
9. Demethylmenaquinol <=> Menaquinol. Demethylmenaquinol + S-Adenosyl-L-methionine <=> Menaquinol + S-Adenosyl-L-homocysteine (R09736, EC 2.1.1.163). Catalysed by demethylmenaquinone methyltransferase / 2-methoxy-6-polyprenyl-1,4-benzoquinol methylase: ubiE (FBFL15_0361).

[Phenylacetate degradation, phenylaxetate => acetyl-CoA/succinyl-CoA (module M00878, partly present)]
1. Phenylacetic acid <=> Phenylacetyl-CoA. Reaction R02539.
2. Phenylacetyl-CoA <=> 2-(1,2-Epoxy-1,2-dihydrophenyl)acetyl-CoA. Phenylacetyl-CoA + Oxygen + NADPH + H+ <=> 2-(1,2-Epoxy-1,2-dihydrophenyl)acetyl-CoA + H2O + NADP+ (R09838, EC 1.14.13.149). Catalysed by ring-1,2-phenylacetyl-CoA epoxidase subunit PaaA: paaA (FBFL15_1510); ring-1,2-phenylacetyl-CoA epoxidase subunit PaaB: paaB (FBFL15_1509); ring-1,2-phenylacetyl-CoA epoxidase subunit PaaC: paaC (FBFL15_1508); ring-1,2-phenylacetyl-CoA epoxidase subunit PaaD: paaD (FBFL15_1507); ring-1,2-phenylacetyl-CoA epoxidase subunit PaaE: paaE2 (FBFL15_0299), paaE (FBFL15_1511).
3. 2-(1,2-Epoxy-1,2-dihydrophenyl)acetyl-CoA <=> 2-Oxepin-2(3H)-ylideneacetyl-CoA (R09837, EC 5.3.3.18). Catalysed by 2-(1,2-epoxy-1,2-dihydrophenyl)acetyl-CoA isomerase: paaG (FBFL15_1506).
4. 2-Oxepin-2(3H)-ylideneacetyl-CoA <=> 3-Oxo-5,6-dehydrosuberyl-CoA semialdehyde. 2-Oxepin-2(3H)-ylideneacetyl-CoA + H2O <=> 3-Oxo-5,6-dehydrosuberyl-CoA semialdehyde (R09836, EC 3.3.2.12). Catalysed by oxepin-CoA hydrolase / 3-oxo-5,6-dehydrosuberyl-CoA semialdehyde dehydrogenase: maoC (FBFL15_1502).
5. 3-Oxo-5,6-dehydrosuberyl-CoA semialdehyde <=> 3-Oxo-5,6-dehydrosuberyl-CoA. 3-Oxo-5,6-dehydrosuberyl-CoA semialdehyde + NADP+ + H2O <=> 3-Oxo-5,6-dehydrosuberyl-CoA + NADPH + H+ (R09820, EC 1.2.1.91). Catalysed by oxepin-CoA hydrolase / 3-oxo-5,6-dehydrosuberyl-CoA semialdehyde dehydrogenase: maoC.
6. 3-Oxo-5,6-dehydrosuberyl-CoA <=> 5-Carboxy-2-pentenoyl-CoA. 3-Oxo-5,6-dehydrosuberyl-CoA + CoA <=> 5-Carboxy-2-pentenoyl-CoA + Acetyl-CoA (R09839, EC 2.3.1.223). Catalysed by 2-(1,2-epoxy-1,2-dihydrophenyl)acetyl-CoA isomerase: paaG.
7. 5-Carboxy-2-pentenoyl-CoA <=> (3S)-3-Hydroxyadipyl-CoA. Reaction R06942.
8. (3S)-3-Hydroxyadipyl-CoA <=> 3-Oxoadipyl-CoA. (3S)-3-Hydroxyadipyl-CoA + NAD+ <=> 3-Oxoadipyl-CoA + NADH + H+ (R06941, EC 1.1.1.157). Catalysed by 3-hydroxybutyryl-CoA dehydrogenase: paaH (FBFL15_1505).
9. 3-Oxoadipyl-CoA <=> Succinyl-CoA. Succinyl-CoA + Acetyl-CoA <=> CoA + 3-Oxoadipyl-CoA (R00829, EC 2.3.1.16). Catalysed by acetyl-CoA acyltransferase: FBFL15_1225.

[NAD biosynthesis, tryptophan => quinolinate => NAD (module M00912, partly present)]
1. L-Tryptophan <=> L-Formylkynurenine. L-Tryptophan + Oxygen <=> L-Formylkynurenine (R00678, EC 1.13.11.11). Catalysed by tryptophan 2,3-dioxygenase: FBFL15_0048.
2. L-Formylkynurenine <=> L-Kynurenine. Reaction R01959.
3. L-Kynurenine <=> 3-Hydroxy-L-kynurenine. L-Kynurenine + Oxygen + NADPH + H+ <=> 3-Hydroxy-L-kynurenine + NADP+ + H2O (R01960, EC 1.14.13.9). Catalysed by kynurenine 3-monooxygenase: kmo (FBFL15_0983).
4. 3-Hydroxy-L-kynurenine <=> 3-Hydroxyanthranilate. 3-Hydroxy-L-kynurenine + H2O <=> 3-Hydroxyanthranilate + L-Alanine (R02668, EC 3.7.1.3). Catalysed by kynureninase: kynU (FBFL15_0649).
5. 3-Hydroxyanthranilate <=> 2-Amino-3-carboxymuconate semialdehyde. 3-Hydroxyanthranilate + Oxygen <=> 2-Amino-3-carboxymuconate semialdehyde (R02665, EC 1.13.11.6). Catalysed by 3-hydroxyanthranilate 3,4-dioxygenase: haaO (FBFL15_0559).
6. 2-Amino-3-carboxymuconate semialdehyde <=> Quinolinate. Quinolinate + H2O <=> 2-Amino-3-carboxymuconate semialdehyde (R04293). Non-enzymatic.
7. Quinolinate <=> Nicotinate D-ribonucleotide. Nicotinate D-ribonucleotide + Diphosphate + CO2 <=> Quinolinate + 5-Phospho-alpha-D-ribose 1-diphosphate (R03348, EC 2.4.2.19). Catalysed by nicotinate-nucleotide pyrophosphorylase (carboxylating): nadC (FBFL15_1591).
8. Nicotinate D-ribonucleotide <=> Deamino-NAD+. ATP + Nicotinate D-ribonucleotide <=> Diphosphate + Deamino-NAD+ (R03005, EC 2.7.7.18). Catalysed by nicotinate-nucleotide adenylyltransferase: nadD (FBFL15_0185).
9. Deamino-NAD+ <=> NAD+. ATP + Deamino-NAD+ + Ammonia <=> AMP + Diphosphate + NAD+ (R00189, EC 6.3.1.5). Catalysed by NAD+ synthase: nadE (FBFL15_2358).

[De novo pyrimidine biosynthesis, glutamine (+ PRPP) => UMP (module M00051, partly present)]
1. L-Glutamine <=> Carbamoyl phosphate. 2 ATP + L-Glutamine + HCO3- + H2O <=> 2 ADP + Orthophosphate + L-Glutamate + Carbamoyl phosphate (R00575, EC 6.3.5.5). Catalysed by carbamoyl-phosphate synthase large subunit: carB (FBFL15_0851); carbamoyl-phosphate synthase small subunit: carA (FBFL15_2543).
2. Carbamoyl phosphate <=> N-Carbamoyl-L-aspartate. Carbamoyl phosphate + L-Aspartate <=> Orthophosphate + N-Carbamoyl-L-aspartate (R01397, EC 2.1.3.2). Catalysed by aspartate carbamoyltransferase catalytic subunit: pyrB (FBFL15_2165).
3. N-Carbamoyl-L-aspartate <=> (S)-Dihydroorotate. (S)-Dihydroorotate + H2O <=> N-Carbamoyl-L-aspartate (R01993, EC 3.5.2.3). Catalysed by dihydroorotase: pyrC1 (FBFL15_0675), pyrC2 (FBFL15_1406).
4. (S)-Dihydroorotate <=> Orotate. (S)-Dihydroorotate + Quinone <=> Orotate + Hydroquinone (R01868, EC 1.3.5.2). Catalysed by dihydroorotate dehydrogenase: pyrD (FBFL15_1640).
5. Orotate + 5-Phospho-alpha-D-ribose 1-diphosphate <=> Orotidine 5'-phosphate. Orotidine 5'-phosphate + Diphosphate <=> Orotate + 5-Phospho-alpha-D-ribose 1-diphosphate (R01870, EC 2.4.2.10). Catalysed by orotate phosphoribosyltransferase: pyrE (FBFL15_1666).
6. Orotidine 5'-phosphate <=> UMP. Orotidine 5'-phosphate <=> UMP + CO2 (R00965, EC 4.1.1.23). Catalysed by orotidine-5'-phosphate decarboxylase: pyrF (FBFL15_2400).

[Siroheme biosynthesis, glutamyl-tRNA => siroheme (module M00846, partly present)]
1. L-Glutamyl-tRNA(Glu) <=> (S)-4-Amino-5-oxopentanoate. Reaction R04109 (hemA), as in step 2 of module M00121.
2. (S)-4-Amino-5-oxopentanoate <=> 5-Aminolevulinate. Reaction R02272 (hemL), as in step 3 of module M00121.
3. 5-Aminolevulinate <=> Porphobilinogen. Reaction R00036 (hemB), as in step 4 of module M00121.
4. Porphobilinogen <=> Hydroxymethylbilane. Reaction R00084 (hemC), as in step 5 of module M00121.
5. Hydroxymethylbilane <=> Uroporphyrinogen III. Reaction R03165.
6. Uroporphyrinogen III <=> Precorrin 2. 2 S-Adenosyl-L-methionine + Uroporphyrinogen III <=> 2 S-Adenosyl-L-homocysteine + Precorrin 2 (R03194, EC 2.1.1.107). Catalysed by uroporphyrin-III C-methyltransferase: cobA (FBFL15_2619).
7. Precorrin 2 <=> Sirohydrochlorin. Precorrin 2 + NAD+ <=> Sirohydrochlorin + NADH + H+ (R03947, EC 1.3.1.76). Catalysed by precorrin-2 dehydrogenase: cysG (FBFL15_2618).
8. Sirohydrochlorin <=> Siroheme. Reaction R02864.

[PreQ1 biosynthesis, GTP => 7-Aminomethyl-7-deazaguanine (module M00988, partly present)]
1. GTP <=> Formamidopyrimidine nucleoside triphosphate. Reaction R00428 (folE2), as in step 1 of module M00126.
2. Formamidopyrimidine nucleoside triphosphate <=> 2,5-Diaminopyrimidine nucleoside triphosphate. Reaction R05046 (folE2), as in step 2 of module M00126.
3. 2,5-Diaminopyrimidine nucleoside triphosphate <=> 2,5-Diamino-6-(5'-triphosphoryl-3',4'-trihydroxy-2'-oxopentyl)-amino-4-oxopyrimidine. Reaction R05048 (folE2), as in step 3 of module M00126.
4. 2,5-Diamino-6-(5'-triphosphoryl-3',4'-trihydroxy-2'-oxopentyl)-amino-4-oxopyrimidine <=> 7,8-Dihydroneopterin 3'-triphosphate. Reaction R04639 (folE2), as in step 4 of module M00126.
5. 7,8-Dihydroneopterin 3'-triphosphate <=> 6-Carboxy-5,6,7,8-tetrahydropterin. 7,8-Dihydroneopterin 3'-triphosphate + H2O <=> 6-Carboxy-5,6,7,8-tetrahydropterin + Acetaldehyde + Triphosphate (R09959, EC 4.1.2.50). Catalysed by 6-pyruvoyltetrahydropterin/6-carboxytetrahydropterin synthase: FBFL15_3079.
6. 6-Carboxy-5,6,7,8-tetrahydropterin <=> 7-Carboxy-7-carbaguanine. 6-Carboxy-5,6,7,8-tetrahydropterin <=> 7-Carboxy-7-carbaguanine + Ammonia (R10002, EC 4.3.99.3). Catalysed by 7-carboxy-7-deazaguanine synthase: ygcF (FBFL15_1113).
7. 7-Carboxy-7-carbaguanine <=> 7-Cyano-7-carbaguanine. Reaction R09978.
8. 7-Cyano-7-carbaguanine <=> 7-Aminomethyl-7-carbaguanine. Reaction R07605.

[Methylcitrate cycle (module M00982, partly present)]
1. Oxaloacetate + Propanoyl-CoA <=> 2-Methylcitrate. Reaction R00931.
2. 2-Methylcitrate <=> 2-Methyl-trans-aconitate. Reaction R11263.
3. 2-Methyl-trans-aconitate <=> (Z)-But-2-ene-1,2,3-tricarboxylate. Reaction R11264.
4. (Z)-But-2-ene-1,2,3-tricarboxylate <=> (2S,3R)-3-Hydroxybutane-1,2,3-tricarboxylate. (2S,3R)-3-Hydroxybutane-1,2,3-tricarboxylate <=> (Z)-But-2-ene-1,2,3-tricarboxylate + H2O (R04425, EC 4.2.1.99). Catalysed by aconitate hydratase 2 / 2-methylisocitrate dehydratase: acnB.
5. (2S,3R)-3-Hydroxybutane-1,2,3-tricarboxylate <=> Succinate. (2S,3R)-3-Hydroxybutane-1,2,3-tricarboxylate <=> Pyruvate + Succinate (R00409, EC 4.1.3.30). Catalysed by isocitrate/methylisocitrate lyase: aceA.
6. Succinate <=> Fumarate. Reaction R02164 (sdhA, sdhB, sdhC), as in step 8 of module M00009.
7. Fumarate <=> (S)-Malate. Reaction R01082 (fumA), as in step 9 of module M00009.
8. (S)-Malate <=> Oxaloacetate. Reaction R00342 (mdh), as in step 10 of module M00009. Alternatively: Reaction R00361 (mqo), as in step 10 of module M00009.

[Shikimate pathway, phosphoenolpyruvate + erythrose-4P => chorismate (module M00022, partly present)]
1. Phosphoenolpyruvate + D-Erythrose 4-phosphate <=> 2-Dehydro-3-deoxy-D-arabino-heptonate 7-phosphate. Reaction R01826.
2. 2-Dehydro-3-deoxy-D-arabino-heptonate 7-phosphate <=> 3-Dehydroquinate. 2-Dehydro-3-deoxy-D-arabino-heptonate 7-phosphate <=> 3-Dehydroquinate + Orthophosphate (R03083, EC 4.2.3.4). Catalysed by 3-dehydroquinate synthase: aroB (FBFL15_1605).
3. 3-Dehydroquinate <=> 3-Dehydroshikimate. 3-Dehydroquinate <=> 3-Dehydroshikimate + H2O (R03084, EC 4.2.1.10). Catalysed by 3-dehydroquinate dehydratase II: aroQ (FBFL15_1106).
4. 3-Dehydroshikimate <=> Shikimate. Reaction R02413.
5. Shikimate <=> Shikimate 3-phosphate. ATP + Shikimate <=> ADP + Shikimate 3-phosphate (R02412, EC 2.7.1.71). Catalysed by shikimate kinase: aroK (FBFL15_2130).
6. Shikimate 3-phosphate <=> 5-O-(1-Carboxyvinyl)-3-phosphoshikimate. Phosphoenolpyruvate + Shikimate 3-phosphate <=> Orthophosphate + 5-O-(1-Carboxyvinyl)-3-phosphoshikimate (R03460, EC 2.5.1.19). Catalysed by 3-phosphoshikimate 1-carboxyvinyltransferase: aroA (FBFL15_2704).
7. 5-O-(1-Carboxyvinyl)-3-phosphoshikimate <=> Chorismate. 5-O-(1-Carboxyvinyl)-3-phosphoshikimate <=> Chorismate + Orthophosphate (R01714, EC 4.2.3.5). Catalysed by chorismate synthase: aroC (FBFL15_0902).

[C5 isoprenoid biosynthesis, mevalonate pathway (module M00095, partly present)]
1. Acetyl-CoA <=> Acetoacetyl-CoA. 2 Acetyl-CoA <=> CoA + Acetoacetyl-CoA (R00238, EC 2.3.1.16, 2.3.1.9). Catalysed by acetyl-CoA C-acetyltransferase: mvaC (FBFL15_1291); acetyl-CoA acyltransferase: FBFL15_1225.
2. Acetoacetyl-CoA + Acetyl-CoA <=> (S)-3-Hydroxy-3-methylglutaryl-CoA. (S)-3-Hydroxy-3-methylglutaryl-CoA + CoA <=> Acetyl-CoA + H2O + Acetoacetyl-CoA (R01978, EC 2.3.3.10). Catalysed by hydroxymethylglutaryl-CoA synthase: mvaS (FBFL15_1541).
3. (S)-3-Hydroxy-3-methylglutaryl-CoA <=> (R)-Mevalonate. Reaction R02082.
4. (R)-Mevalonate <=> (R)-5-Phosphomevalonate. ATP + (R)-Mevalonate <=> ADP + (R)-5-Phosphomevalonate (R02245, EC 2.7.1.36). Catalysed by mevalonate kinase: mvaK (FBFL15_2225).
5. (R)-5-Phosphomevalonate <=> (R)-5-Diphosphomevalonate. Reaction R03245.
6. (R)-5-Diphosphomevalonate <=> Isopentenyl diphosphate. ATP + (R)-5-Diphosphomevalonate <=> ADP + Orthophosphate + Isopentenyl diphosphate + CO2 (R01121, EC 4.1.1.33). Catalysed by diphosphomevalonate decarboxylase: mvaD (FBFL15_2226).
7. Isopentenyl diphosphate <=> Dimethylallyl diphosphate (R01123, EC 5.3.3.2). Catalysed by isopentenyl-diphosphate Delta-isomerase: idi (FBFL15_0411).

[Arginine biosynthesis, glutamate => acetylcitrulline => arginine (module M00845, partly present)]
1. L-Glutamate <=> N-Acetyl-L-glutamate. Reaction R00259.
2. N-Acetyl-L-glutamate <=> N-Acetyl-L-glutamate 5-phosphate. ATP + N-Acetyl-L-glutamate <=> ADP + N-Acetyl-L-glutamate 5-phosphate (R02649, EC 2.7.2.8). Catalysed by acetylglutamate kinase: argB (FBFL15_2070).
3. N-Acetyl-L-glutamate 5-phosphate <=> N-Acetyl-L-glutamate 5-semialdehyde. N-Acetyl-L-glutamate 5-semialdehyde + Orthophosphate + NADP+ <=> N-Acetyl-L-glutamate 5-phosphate + NADPH + H+ (R03443, EC 1.2.1.38). Catalysed by N-acetyl-gamma-glutamyl-phosphate reductase: argC (FBFL15_2065).
4. N-Acetyl-L-glutamate 5-semialdehyde <=> N-Acetylornithine. Reaction R02283.
5. N-Acetylornithine + Carbamoyl phosphate <=> N-Acetyl-L-citrulline. Reaction R07245.
6. N-Acetyl-L-citrulline <=> L-Citrulline. N-Acetyl-L-citrulline + H2O <=> Acetate + L-Citrulline (R09107, EC 3.5.1.16). Catalysed by acetylornithine deacetylase: argE (FBFL15_2071).
7. L-Citrulline + L-Aspartate <=> N-(L-Arginino)succinate. ATP + L-Citrulline + L-Aspartate <=> AMP + Diphosphate + N-(L-Arginino)succinate (R01954, EC 6.3.4.5). Catalysed by argininosuccinate synthase: argG (FBFL15_2064).
8. N-(L-Arginino)succinate <=> L-Arginine + Fumarate. N-(L-Arginino)succinate <=> Fumarate + L-Arginine (R01086, EC 4.3.2.1). Catalysed by argininosuccinate lyase: argH (FBFL15_2072).

[Pyrimidine deoxyribonucleotide biosynthesis, UDP => dTTP (module M00938, partly present)]
1. UDP <=> dUDP. Reaction R02018 (nrdA, nrdB, FBFL15_0599), as in step 7 of module M00053.
2. dUDP <=> dUTP. Reaction R02331 (ndk), as in step 8 of module M00053.
3. dUTP <=> dUMP. dUTP + H2O <=> dUMP + Diphosphate (R02100, EC 3.6.1.23). Catalysed by dUTP diphosphatase: dut (FBFL15_1820).
4. dUMP <=> dTMP. dUMP + 5,10-Methylenetetrahydrofolate <=> Dihydrofolate + dTMP (R02101, EC 2.1.1.45). Catalysed by thymidylate synthase: thyA (FBFL15_2248).
5. dTMP <=> dTDP. Reaction R02094.
6. dTDP <=> dTTP. ATP + dTDP <=> ADP + dTTP (R02093, EC 2.7.4.6). Catalysed by nucleoside-diphosphate kinase: ndk.

[Tyrosine degradation, tyrosine => homogentisate (module M00044, partly present)]
1. L-Tyrosine <=> 3-(4-Hydroxyphenyl)pyruvate. L-Tyrosine + 2-Oxoglutarate <=> 3-(4-Hydroxyphenyl)pyruvate + L-Glutamate (R00734, EC 2.6.1.1, 2.6.1.9). Catalysed by aspartate aminotransferase: aspC1 (FBFL15_0639), aspC2 (FBFL15_1891); histidinol-phosphate aminotransferase: hisC.
2. 3-(4-Hydroxyphenyl)pyruvate <=> Homogentisate. 3-(4-Hydroxyphenyl)pyruvate + Oxygen <=> Homogentisate + CO2 (R02521, EC 1.13.11.27). Catalysed by 4-hydroxyphenylpyruvate dioxygenase: hppD (FBFL15_0210).
3. Homogentisate <=> 4-Maleylacetoacetate. Homogentisate + Oxygen <=> 4-Maleylacetoacetate (R02519, EC 1.13.11.5). Catalysed by homogentisate 1,2-dioxygenase: hmgA (FBFL15_0212).
4. 4-Maleylacetoacetate <=> 4-Fumarylacetoacetate. Reaction R03181.
5. 4-Fumarylacetoacetate <=> Acetoacetate + Fumarate. Acetoacetate + Fumarate <=> 4-Fumarylacetoacetate + H2O (R01364, EC 3.7.1.2). Catalysed by fumarylacetoacetase: fahA (FBFL15_2053).

[Pantothenate biosynthesis, valine/L-aspartate => pantothenate (module M00119, partly present)]
1. L-Valine <=> 3-Methyl-2-oxobutanoic acid. Reaction R01214 (FBFL15_1499, FBFL15_2271), as in step 5 of module M00019.
2. 3-Methyl-2-oxobutanoic acid <=> 2-Dehydropantoate. 5,10-Methylenetetrahydrofolate + 3-Methyl-2-oxobutanoic acid + H2O <=> Tetrahydrofolate + 2-Dehydropantoate (R01226, EC 2.1.2.11). Catalysed by 3-methyl-2-oxobutanoate hydroxymethyltransferase: panB (FBFL15_1536).
3. 2-Dehydropantoate <=> (R)-Pantoate. Reaction R02472.
4. New starting compound: L-Aspartate <=> beta-Alanine. L-Aspartate <=> beta-Alanine + CO2 (R00489, EC 4.1.1.11). Catalysed by aspartate 1-decarboxylase: panD (FBFL15_0297).
5. (R)-Pantoate + beta-Alanine <=> Pantothenate. ATP + (R)-Pantoate + beta-Alanine <=> AMP + Diphosphate + Pantothenate (R02473, EC 6.3.2.1). Catalysed by pantoate--beta-alanine ligase: panC (FBFL15_0296).

[UDP-MurNAc biosynthesis, Fru-6P => UDP-MurNAc (module M00995, partly present)]
1. D-Fructose 6-phosphate <=> D-Glucosamine 6-phosphate. L-Glutamine + D-Fructose 6-phosphate <=> L-Glutamate + D-Glucosamine 6-phosphate (R00768, EC 2.6.1.16). Catalysed by glutamine---fructose-6-phosphate transaminase (isomerizing): glmS (FBFL15_2768).
2. D-Glucosamine 6-phosphate <=> alpha-D-Glucosamine 1-phosphate. Reaction R02060.
3. alpha-D-Glucosamine 1-phosphate <=> N-Acetyl-alpha-D-glucosamine 1-phosphate. Reaction R05332.
4. N-Acetyl-alpha-D-glucosamine 1-phosphate <=> UDP-N-acetyl-alpha-D-glucosamine. Reaction R00416.
5. UDP-N-acetyl-alpha-D-glucosamine <=> UDP-N-acetyl-3-(1-carboxyvinyl)-D-glucosamine. Phosphoenolpyruvate + UDP-N-acetyl-alpha-D-glucosamine <=> UDP-N-acetyl-3-(1-carboxyvinyl)-D-glucosamine + Orthophosphate (R00660, EC 2.5.1.7). Catalysed by UDP-N-acetylglucosamine 1-carboxyvinyltransferase: murA (FBFL15_2537).
6. UDP-N-acetyl-3-(1-carboxyvinyl)-D-glucosamine <=> UDP-N-acetylmuramate. UDP-N-acetylmuramate + NAD+ <=> UDP-N-acetyl-3-(1-carboxyvinyl)-D-glucosamine + NADH + H+ (R03191, EC 1.3.1.98). Catalysed by UDP-N-acetylmuramate dehydrogenase: murB (FBFL15_1311). Alternatively: UDP-N-acetylmuramate + NADP+ <=> UDP-N-acetyl-3-(1-carboxyvinyl)-D-glucosamine + NADPH + H+ (R03192, EC 1.3.1.98). Catalysed by UDP-N-acetylmuramate dehydrogenase: murB.

[CDP-Abe biosynthesis, Glc-1P => CDP-Abe (module M01030, partly present)]
1. D-Glucose 1-phosphate <=> CDP-glucose. CTP + D-Glucose 1-phosphate <=> Diphosphate + CDP-glucose (R00956, EC 2.7.7.33). Catalysed by glucose-1-phosphate cytidylyltransferase: rfbF (FBFL15_0751).
2. CDP-glucose <=> CDP-4-dehydro-6-deoxy-D-glucose. CDP-glucose <=> CDP-4-dehydro-6-deoxy-D-glucose + H2O (R02426, EC 4.2.1.45). Catalysed by CDP-glucose 4,6-dehydratase: rfbG (FBFL15_0752).
3. CDP-4-dehydro-6-deoxy-D-glucose <=> CDP-4-dehydro-3,6-dideoxy-D-glucose. CDP-4-dehydro-3,6-dideoxy-D-glucose + NAD+ + H2O <=> CDP-4-dehydro-6-deoxy-D-glucose + NADH + H+ (R03391, EC 1.17.1.1). Catalysed by CDP-4-dehydro-6-deoxyglucose reductase, E1: rfbH (FBFL15_0753). Alternatively: CDP-4-dehydro-3,6-dideoxy-D-glucose + NADP+ + H2O <=> CDP-4-dehydro-6-deoxy-D-glucose + NADPH + H+ (R03392, EC 1.17.1.1). Catalysed by CDP-4-dehydro-6-deoxyglucose reductase, E1: rfbH.
4. CDP-4-dehydro-3,6-dideoxy-D-glucose <=> CDP-abequose. Reaction R08711.

[Phenylalanine biosynthesis, chorismate => phenylpyruvate => phenylalanine (module M00024, partly present)]
1. Chorismate <=> Prephenate (R01715, EC 5.4.99.5). Catalysed by chorismate mutase: FBFL15_2645.
2. Prephenate <=> Phenylpyruvate. Prephenate <=> Phenylpyruvate + H2O + CO2 (R01373, EC 4.2.1.51). Catalysed by prephenate dehydratase: pheA (FBFL15_2648).
3. Phenylpyruvate <=> L-Phenylalanine. L-Phenylalanine + 2-Oxoglutarate <=> Phenylpyruvate + L-Glutamate (R00694, EC 2.6.1.1, 2.6.1.9). Catalysed by aspartate aminotransferase: aspC1, aspC2; histidinol-phosphate aminotransferase: hisC.

[Methionine degradation (module M00035, partly present)]
1. L-Methionine <=> S-Adenosyl-L-methionine. Orthophosphate + Diphosphate + S-Adenosyl-L-methionine <=> ATP + L-Methionine + H2O (R00177, EC 2.5.1.6). Catalysed by S-adenosylmethionine synthetase: metK (FBFL15_0645).
2. S-Adenosyl-L-methionine <=> S-Adenosyl-L-homocysteine. Reaction R04858.
3. S-Adenosyl-L-homocysteine <=> L-Homocysteine. S-Adenosyl-L-homocysteine + H2O <=> Adenosine + L-Homocysteine (R00192, EC 3.13.2.1). Catalysed by adenosylhomocysteinase: ahcY (FBFL15_3060).
4. L-Serine + L-Homocysteine <=> L-Cystathionine. L-Serine + L-Homocysteine <=> L-Cystathionine + H2O (R01290, EC 4.2.1.22). Catalysed by cystathionine beta-synthase: FBFL15_1703.

[C1-unit interconversion, prokaryotes (module M00140, partly present)]
1. Tetrahydrofolate <=> 5,10-Methylenetetrahydrofolate. 5,10-Methylenetetrahydrofolate + Glycine + H2O <=> Tetrahydrofolate + L-Serine (R00945, EC 2.1.2.1). Catalysed by glycine hydroxymethyltransferase: glyA (FBFL15_2054).
2. 5,10-Methylenetetrahydrofolate <=> 5,10-Methenyltetrahydrofolate. 5,10-Methylenetetrahydrofolate + NADP+ <=> 5,10-Methenyltetrahydrofolate + NADPH (R01220, EC 1.5.1.5). Catalysed by methylenetetrahydrofolate dehydrogenase (NADP+) / methenyltetrahydrofolate cyclohydrolase: folD (FBFL15_2342).
3. 5,10-Methenyltetrahydrofolate <=> 10-Formyltetrahydrofolate. 5,10-Methenyltetrahydrofolate + H2O <=> 10-Formyltetrahydrofolate + H+ (R01655, EC 3.5.4.9). Catalysed by methylenetetrahydrofolate dehydrogenase (NADP+) / methenyltetrahydrofolate cyclohydrolase: folD.
4. 10-Formyltetrahydrofolate <=> Tetrahydrofolate. Reaction R00943.

[C4-dicarboxylic acid cycle, phosphoenolpyruvate carboxykinase type (module M00170, partly present)]
1. Phosphoenolpyruvate <=> Oxaloacetate. Orthophosphate + Oxaloacetate <=> H2O + Phosphoenolpyruvate + CO2 (R00345, EC 4.1.1.31). Catalysed by phosphoenolpyruvate carboxylase: ppc (FBFL15_1657).
2. Oxaloacetate <=> L-Aspartate. L-Aspartate + 2-Oxoglutarate <=> Oxaloacetate + L-Glutamate (R00355, EC 2.6.1.1). Catalysed by aspartate aminotransferase: aspC1, aspC2.
3. L-Aspartate <=> Oxaloacetate. Reaction R00355 (aspC1, aspC2), as in step 2 of module M00170.
4. Oxaloacetate <=> Phosphoenolpyruvate. Reaction R00341 (pckA), as in step 1 of module M00003.

[Propanoyl-CoA metabolism, propanoyl-CoA => succinyl-CoA (module M00741, partly present)]
1. Propanoyl-CoA <=> (S)-Methylmalonyl-CoA. ATP + Propanoyl-CoA + HCO3- <=> ADP + Orthophosphate + (S)-Methylmalonyl-CoA (R01859, EC 6.4.1.3). Catalysed by propionyl-CoA carboxylase beta subunit: FBFL15_0824.
2. (S)-Methylmalonyl-CoA <=> (R)-Methylmalonyl-CoA. (R)-Methylmalonyl-CoA <=> (S)-Methylmalonyl-CoA (R02765, EC 5.1.99.1). Catalysed by methylmalonyl-CoA/ethylmalonyl-CoA epimerase: FBFL15_0325.
3. (R)-Methylmalonyl-CoA <=> Succinyl-CoA (R00833, EC 5.4.99.2). Catalysed by methylmalonyl-CoA mutase: mutB (FBFL15_0759), mutA (FBFL15_0760).

[Assimilatory sulfate reduction, sulfate => H2S (module M00176, partly present)]
1. Sulfate <=> Adenylyl sulfate. ATP + Sulfate <=> Diphosphate + Adenylyl sulfate (R00529, EC 2.7.7.4). Catalysed by sulfate adenylyltransferase subunit 1: cysN (FBFL15_2621); sulfate adenylyltransferase subunit 2: cysD (FBFL15_2623).
2. Adenylyl sulfate <=> 3'-Phosphoadenylyl sulfate. Reaction R00509.
3. 3'-Phosphoadenylyl sulfate <=> Sulfite. Thioredoxin + 3'-Phosphoadenylyl sulfate <=> Thioredoxin disulfide + Sulfite + Adenosine 3',5'-bisphosphate (R02021, EC 1.8.4.8). Catalysed by phosphoadenosine phosphosulfate reductase: cysH (FBFL15_2624).
4. Sulfite <=> Hydrogen sulfide. Hydrogen sulfide + 6 Oxidized ferredoxin + 3 H2O <=> Sulfite + 6 Reduced ferredoxin + 6 H+ (R00859, EC 1.8.7.1). Catalysed by sulfite reductase (ferredoxin): sir (FBFL15_2620).

[Isoleucine biosynthesis, pyruvate => 2-oxobutanoate (module M00535, partly present)]
1. Pyruvate <=> (R)-2-Methylmalate. Reaction R07399.
2. (R)-2-Methylmalate <=> 2-Methylmaleate. (R)-2-Methylmalate <=> 2-Methylmaleate + H2O (R03896, EC 4.2.1.35). Catalysed by 3-isopropylmalate/(R)-2-methylmalate dehydratase large subunit: leuC; 3-isopropylmalate/(R)-2-methylmalate dehydratase small subunit: leuD.
3. 2-Methylmaleate <=> D-erythro-3-Methylmalate. 2-Methylmaleate + H2O <=> D-erythro-3-Methylmalate (R03898, EC 4.2.1.35). Catalysed by 3-isopropylmalate/(R)-2-methylmalate dehydratase large subunit: leuC; 3-isopropylmalate/(R)-2-methylmalate dehydratase small subunit: leuD.
4. D-erythro-3-Methylmalate <=> 2-Oxobutanoate. 2-Oxobutanoate + CO2 + NADH + H+ <=> D-erythro-3-Methylmalate + NAD+ (R00994, EC 1.1.1.85). Catalysed by 3-isopropylmalate dehydrogenase: leuB.

[Lutein biosynthesis, plants, lycopene => lutein (module M01040, partly present)]
1. Lycopene <=> delta-Carotene. Reaction R06963.
2. delta-Carotene <=> alpha-Carotene (R06962, EC 5.5.1.19). Catalysed by lycopene beta-cyclase: crtY.
3. alpha-Carotene <=> Zeinoxanthin. alpha-Carotene + 2 Reduced ferredoxin + H+ + Oxygen <=> Zeinoxanthin + 2 Oxidized ferredoxin + H2O (R07530, EC 1.14.15.24). Catalysed by beta-carotene 3-hydroxylase: crtZ.
4. Zeinoxanthin <=> Lutein. Reaction R07531.

[Further reactions]
* (S)-3-Hydroxyhexadecanoyl-CoA <=> 3-Oxopalmitoyl-CoA. (S)-3-Hydroxyhexadecanoyl-CoA + NAD+ <=> 3-Oxopalmitoyl-CoA + NADH + H+ (R04737, EC 1.1.1.35). Catalysed by 3-hydroxyacyl-CoA dehydrogenase: FBFL15_1228.
* 3-Oxopalmitoyl-CoA <=> Tetradecanoyl-CoA + Acetyl-CoA. Tetradecanoyl-CoA + Acetyl-CoA <=> CoA + 3-Oxopalmitoyl-CoA (R03991, EC 2.3.1.16). Catalysed by acetyl-CoA acyltransferase: FBFL15_1225.
* (S)-3-Hydroxytetradecanoyl-CoA <=> 3-Oxotetradecanoyl-CoA. (S)-3-Hydroxytetradecanoyl-CoA + NAD+ <=> 3-Oxotetradecanoyl-CoA + NADH (R04739, EC 1.1.1.35). Catalysed by 3-hydroxyacyl-CoA dehydrogenase: FBFL15_1228.
* 3-Oxotetradecanoyl-CoA <=> Lauroyl-CoA + Acetyl-CoA. Lauroyl-CoA + Acetyl-CoA <=> CoA + 3-Oxotetradecanoyl-CoA (R03858, EC 2.3.1.16). Catalysed by acetyl-CoA acyltransferase: FBFL15_1225.
* (S)-3-Hydroxydodecanoyl-CoA <=> 3-Oxododecanoyl-CoA. (S)-3-Hydroxydodecanoyl-CoA + NAD+ <=> 3-Oxododecanoyl-CoA + NADH + H+ (R04741, EC 1.1.1.35). Catalysed by 3-hydroxyacyl-CoA dehydrogenase: FBFL15_1228.
* 3-Oxododecanoyl-CoA <=> Decanoyl-CoA + Acetyl-CoA. Decanoyl-CoA + Acetyl-CoA <=> CoA + 3-Oxododecanoyl-CoA (R04742, EC 2.3.1.16). Catalysed by acetyl-CoA acyltransferase: FBFL15_1225.
* (S)-Hydroxydecanoyl-CoA <=> 3-Oxodecanoyl-CoA. (S)-Hydroxydecanoyl-CoA + NAD+ <=> 3-Oxodecanoyl-CoA + NADH + H+ (R04743, EC 1.1.1.35). Catalysed by 3-hydroxyacyl-CoA dehydrogenase: FBFL15_1228.
* 3-Oxodecanoyl-CoA <=> Octanoyl-CoA + Acetyl-CoA. Octanoyl-CoA + Acetyl-CoA <=> CoA + 3-Oxodecanoyl-CoA (R03778, EC 2.3.1.16). Catalysed by acetyl-CoA acyltransferase: FBFL15_1225.
* (S)-3-Hydroxyoctanoyl-CoA <=> 3-Oxooctanoyl-CoA. (S)-3-Hydroxyoctanoyl-CoA + NAD+ <=> 3-Oxooctanoyl-CoA + NADH + H+ (R04745, EC 1.1.1.35). Catalysed by 3-hydroxyacyl-CoA dehydrogenase: FBFL15_1228.
* 3-Oxooctanoyl-CoA <=> Hexanoyl-CoA + Acetyl-CoA. Hexanoyl-CoA + Acetyl-CoA <=> CoA + 3-Oxooctanoyl-CoA (R04747, EC 2.3.1.16). Catalysed by acetyl-CoA acyltransferase: FBFL15_1225.
* (S)-Hydroxyhexanoyl-CoA <=> 3-Oxohexanoyl-CoA. (S)-Hydroxyhexanoyl-CoA + NAD+ <=> 3-Oxohexanoyl-CoA + NADH + H+ (R04748, EC 1.1.1.35). Catalysed by 3-hydroxyacyl-CoA dehydrogenase: FBFL15_1228.
* 3-Oxohexanoyl-CoA <=> Butanoyl-CoA + Acetyl-CoA. Acetyl-CoA + Butanoyl-CoA <=> CoA + 3-Oxohexanoyl-CoA (R01177, EC 2.3.1.16, 2.3.1.9). Catalysed by acetyl-CoA C-acetyltransferase: mvaC; acetyl-CoA acyltransferase: FBFL15_1225.
* Crotonoyl-CoA <=> (S)-3-Hydroxybutanoyl-CoA. (S)-3-Hydroxybutanoyl-CoA <=> Crotonoyl-CoA + H2O (R03026, EC 4.2.1.150). Catalysed by short-chain-enoyl-CoA hydratase: crt (FBFL15_0650).
* (S)-3-Hydroxybutanoyl-CoA <=> Acetoacetyl-CoA. (S)-3-Hydroxybutanoyl-CoA + NAD+ <=> Acetoacetyl-CoA + NADH + H+ (R01975, EC 1.1.1.35). Catalysed by 3-hydroxyacyl-CoA dehydrogenase: FBFL15_1228.
* 3-Oxo-OPC8-CoA <=> OPC6-CoA. OPC6-CoA + Acetyl-CoA <=> CoA + 3-Oxo-OPC8-CoA (R07891, EC 2.3.1.16). Catalysed by acetyl-CoA acyltransferase: FBFL15_1225.
* 3-Oxo-OPC6-CoA <=> OPC4-CoA. OPC4-CoA + Acetyl-CoA <=> CoA + 3-Oxo-OPC6-CoA (R07895, EC 2.3.1.16). Catalysed by acetyl-CoA acyltransferase: FBFL15_1225.
